One subsystem of Path2Models BMID000000141078, a genome-scale metabolic model of Sanguibacter keddieii (strain ATCC 51767 / DSM 10542 / NCFB 3025 / ST-74): 16 reactions and 24 genes.
The model assigns no subsystems; reactions are grouped by the KEGG pathway of their KEGG reaction, so a group may be only a fragment of its pathway. Arrows are two-way because the pipeline did not curate directions.

1. ATP:L-aspartate 4-phosphotransferase, EC 2.7.2.4
   ATP + L-aspartate(1-) <=> 4-phosphonato-L-aspartic acid(2-) + ADP  (intracellular)
   Genes: Sked_04740 or MetaCyc_GHD3_472_MONOMER
   KEGG R00480

2. L-Aspartate-4-semialdehyde:NADP+ oxidoreductase (phosphorylating), EC 1.2.1.11
   H(+) + 4-phosphonato-L-aspartic acid(2-) + NADPH <=> L-aspartate 4-semialdehyde + NADP(+) + phosphate  (intracellular)
   Genes: Sked_04750 or MetaCyc_GHD3_473_MONOMER
   KEGG R02291

3. L-Homoserine:NAD+ oxidoreductase, EC 1.1.1.3
   H(+) + NADH(2-) + L-aspartate 4-semialdehyde <=> L-homoserine zwitterion + NAD(+)  (intracellular)
   Genes: Sked_09870
   KEGG R01773

4. L-homoserine:NADP+ oxidoreductase, EC 1.1.1.3
   H(+) + L-aspartate 4-semialdehyde + NADPH <=> L-homoserine zwitterion + NADP(+)  (intracellular)
   Genes: Sked_09870 or MetaCyc_GHD3_984_MONOMER
   KEGG R01775

5. 2,3,4,5-Tetrahydrodipicolinate:NADP+ oxidoreductase, EC 1.3.1.26
   H(+) + NADPH + (S)-2,3-dihydrodipicolinate <=> (S)-2,3,4,5-tetrahydrodipicolinate(2-) + NADP(+)  (intracellular)
   Genes: Sked_23350
   KEGG R04199

6. 2,3,4,5-Tetrahydrodipicolinate:NAD+ oxidoreductase, EC 1.3.1.26
   H(+) + NADH(2-) + (S)-2,3-dihydrodipicolinate <=> (S)-2,3,4,5-tetrahydrodipicolinate(2-) + NAD(+)  (intracellular)
   Genes: Sked_23350
   KEGG R04198

7. Succinyl-CoA:2,3,4,5-tetrahydropyridine-2,6-dicarboxylate N-succinyltransferase, EC 2.3.1.117
   H2O + (S)-2,3,4,5-tetrahydrodipicolinate(2-) + succinyl-CoA(5-) <=> CoA + L-2-succinylamino-6-oxoheptanedioate(3-)  (intracellular)
   Genes: Sked_25970
   KEGG R04365

8. N-Succinyl-L-2,6-diaminoheptanedioate:2-oxoglutarate amino-transferase, EC 2.6.1.17
   L-2-succinylamino-6-oxoheptanedioate(3-) + L-glutamate <=> N-(3-carboxylatopropionyl)-LL-2,6-diaminopimelate(2-) + 2-oxoglutarate  (intracellular)
   Genes: Sked_13700 or MetaCyc_GHD3_1367_MONOMER
   KEGG R04475

9. N-Succinyl-LL-2,6-diaminoheptanedioate amidohydrolase, EC 3.5.1.18
   succinate(2-) + (2S,6S)-2,6-diaminopimelic acid dizwitterion <=> N-(3-carboxylatopropionyl)-LL-2,6-diaminopimelate(2-) + H2O  (intracellular)
   Genes: Sked_25960 or MetaCyc_GHD3_2591_MONOMER
   KEGG R02734

10. R04336, EC 3.5.99.-
   H(+) + H2O + (S)-2,3,4,5-tetrahydrodipicolinate(2-) <=> (S)-2-amino-6-oxopimelate  (intracellular)
   KEGG R04336

11. L-aspartate-4-semialdehyde hydro-lyase [adding pyruvate and cyclizing; (2S,4S)-4-hydroxy-2,3,4,5-tetrahydrodipicolinate-forming], EC 4.3.3.-, 4.3.3.7
   pyruvate + L-aspartate 4-semialdehyde <=> H(+) + H2O + (4S)-4-hydroxy-2,3,4,5-tetrahydro-(2S)-dipicolinate  (intracellular)
   Genes: Sked_23290 or MetaCyc_GHD3_2122_MONOMER or MetaCyc_GHD3_2325_MONOMER
   KEGG R10147

12. UDP-N-acetylmuramoyl-L-alanyl-D-glutamyl-meso-2,6-diaminoheptanedioate:D-alanyl-D-alanine ligase(ADP-forming), EC 6.3.2.10, 6.3.2.15
   H(+) + UDP-N-acetylmuramoyl-L-alanyl-D-glutamyl-6-carboxy-L-lysyl-D-alanyl-D-alanine + ADP + phosphate <=> UDP-N-acetylmuramoyl-L-alanyl-D-gamma-glutamyl-meso-2,6-diaminoheptanedioate(4-) + ATP + D-alanyl-D-alanine  (intracellular)
   Genes: Sked_22840 or MetaCyc_GHD3_2280_MONOMER
   KEGG R04617

13. UDP-N-acetylmuramoyl-L-alanyl-D-glutamate:(L)-meso-2,6-diaminoheptanedioate gamma-ligase (ADP-forming), EC 6.3.2.13
   H(+) + UDP-N-acetylmuramoyl-L-alanyl-D-gamma-glutamyl-meso-2,6-diaminoheptanedioate(4-) + ADP + phosphate <=> ATP + meso-2,6-diaminopimelic acid dizwitterion + UDP-N-acetylmuramoyl-L-alanyl-D-glutamate(4-)  (intracellular)
   Genes: Sked_22850 or MetaCyc_GHD3_2281_MONOMER
   KEGG R02788

14. LL-2,6-Diaminoheptanedioate 2-epimerase, EC 5.1.1.7
   (2S,6S)-2,6-diaminopimelic acid dizwitterion <=> meso-2,6-diaminopimelic acid dizwitterion  (intracellular)
   Genes: Sked_23090 or MetaCyc_GHD3_2305_MONOMER
   KEGG R02735

15. meso-2,6-diaminoheptanedioate carboxy-lyase (L-lysine-forming), EC 4.1.1.20
   H(+) + meso-2,6-diaminopimelic acid dizwitterion <=> CO(2) + L-lysinium(1+)  (intracellular)
   Genes: Sked_09810 or MetaCyc_GHD3_978_MONOMER
   KEGG R00451

16. 2-Hydroxybutane-1,2,4-tricarboxylate hydro-lyase, EC 4.2.1.114, 4.2.1.36, 4.2.1.79
   H2O + but-1-ene-1,2,4-tricarboxylate <=> (2R)-homocitrate  (intracellular)
   Genes: Sked_16250
   KEGG R03444

Genes: Sked_04740, MetaCyc_GHD3_472_MONOMER, Sked_04750, MetaCyc_GHD3_473_MONOMER, Sked_09870, MetaCyc_GHD3_984_MONOMER, Sked_22840, MetaCyc_GHD3_2280_MONOMER, Sked_23290, MetaCyc_GHD3_2122_MONOMER, MetaCyc_GHD3_2325_MONOMER, Sked_23350, Sked_25970, Sked_13700, MetaCyc_GHD3_1367_MONOMER, Sked_25960, MetaCyc_GHD3_2591_MONOMER, Sked_23090, MetaCyc_GHD3_2305_MONOMER, Sked_09810, MetaCyc_GHD3_978_MONOMER, Sked_22850, MetaCyc_GHD3_2281_MONOMER, Sked_16250

Subsystem: Lysine biosynthesis